One subsystem of AGORA2 Campylobacter jejuni subsp jejuni P854, a genome-scale metabolic model of Campylobacter jejuni subsp jejuni P854, version 2.01: 13 reactions and 16 genes.

- N2-Acetyl-L-aminoadipyl-delta-phosphate + NADPH → N2-Acetyl-L-aminoadipate semialdehyde + NADP+ + phosphate in the cytosol. Lysine biosynthesis AAA pathway 2/AcetylCoA to Lysine, encoded by IB90_RS01465 or WP_002866058.1.
- H2O + Lysopine + NADP+ ⇌ H+ + L-lysine + NADPH + Pyruvate in the cytosol. N2-(D-1-carboxylethyl)-L-lysine:NADP+ oxidoreductase (L-lysine-forming), encoded by WP_002873292.1 or IB90_RS01725.
- H+ + L-lysine → 1,5-Diaminopentane + CO2 in the cytosol. lysine decarboxylase (EC 4.1.1.18), encoded by IB90_RS02190 or WP_044260571.1.
- L-Aspartate 4-semialdehyde + Pyruvate → 2,3-Dihydrodipicolinate + 2 H2O + H+ in the cytosol. dihydrodipicolinate synthase (EC 4.3.3.7), no gene assigned.
- 2,3-Dihydrodipicolinate + H+ + NADPH → NADP+ + 2,3,4,5-Tetrahydrodipicolinate in the cytosol. dihydrodipicolinate reductase (NADPH) (EC 1.3.1.26), no gene assigned.
- H2O + Succinyl-CoA + 2,3,4,5-Tetrahydrodipicolinate → CoA + N-Succinyl-2-L-amino-6-oxoheptanedioate in the cytosol. tetrahydrodipicolinate succinylase (EC 2.3.1.117), encoded by (WP_044261718.1 or IB90_RS08210) or (IB90_RS08210 or WP_044261718.1).
- 2-Oxoglutarate + N-Succinyl-LL-2,6-diaminoheptanedioate ⇌ L-glutamate + N-Succinyl-2-L-amino-6-oxoheptanedioate in the cytosol. succinyldiaminopimelate transaminase (EC 2.6.1.17), encoded by IB90_RS03050.
- H2O + NAD+ + L-saccharopinate(1-) ⇌ L-allysine + L-glutamate + H+ + NADH in the cytosol. N6-(L-1,3-Dicarboxypropyl)-L-lysine:NAD+ oxidoreductase, encoded by WP_002859373.1.
- L-2-Amino-6-oxopimelate → H2O + H+ + 2,3,4,5-Tetrahydrodipicolinate in the cytosol. L-2-Amino-6-oxopimelate conversion to 2,3,4,5-Tetrahydrodipicolinate (spontaneous), no gene assigned.
- H2O + N-Succinyl-LL-2,6-diaminoheptanedioate → LL-2,6-Diaminoheptanedioate + Succinate in the cytosol. succinyl-diaminopimelate desuccinylase (EC 3.5.1.18), encoded by IB90_RS01590.
- LL-2,6-Diaminoheptanedioate ⇌ meso-2,6-Diaminoheptanedioate in the cytosol. diaminopimelate epimerase (EC 5.1.1.7), encoded by WP_002851173.1 or IB90_RS00860.
- meso-2,6-Diaminoheptanedioate + H+ → CO2 + L-lysine in the cytosol. diaminopimelate decarboxylase (EC 4.1.1.20), encoded by IB90_RS04605 or WP_038816962.1.
- 2-oxoadipate(2-) + NAD+ + Ammonium ⇌ 2-aminomuconate(2-) + H2O + H+ + NADH in the cytosol. rxn01421, encoded by WP_002856406.1.

Subsystem: Lysine metabolism